Riboflavin metabolism in Bifidobacterium adolescentis
Subsystem of 1680.0 (lanl/friendlyNets), a genome-scale metabolic model of Bifidobacterium adolescentis. It holds 4 reactions and 2 genes.
The model file names no subsystems; reactions are grouped by the subsystem or pathway that their identifiers have in BiGG, VMH, KEGG or MetaCyc, so a group may be only a fragment of its pathway.

- Riboflavin + ATP → FMN + ADP + H+ in the cytosol. ATP:riboflavin 5'-phosphotransferase (EC 2.7.1.26), encoded by UQT37733.1.
- ATP + FMN → FAD + PPi in the cytosol. ATP:FMN adenylyltransferase (EC 2.7.7.2), encoded by UQT37733.1.
- 2,5-Diamino-6-(5'-phosphoribosylamino)-4-pyrimidineone + H2O + H+ → 5-Amino-6--5-phosphoribosylaminouracil + NH3 in the cytosol. 2,5-Diamino-6-hydroxy-4-(5-phosphoribosylamino)-pyrimidine 2-aminohydrolase (EC 3.5.4.26), encoded by UQT37791.1.
- 2,5-diamino-6-ribitylamino-4(3H)-pyrimidinone 5'-phosphate + H2O + H+ → 5-Amino-6--5-phosphoribitylaminouracil + NH3 in the cytosol. 2,5-diamino-6-ribitylamino-4(3H)-pyrimidinone 5'-phosphate deaminase (EC 3.5.4.-), encoded by UQT37791.1.

Genes: UQT37733.1, UQT37791.1